One subsystem of SRR9206468.asm1 (Gibbons-Lab/2021_microbiome_course_data), a genome-scale metabolic model of an organism or community that the file does not name: 208 reactions and 69 genes (part 2 of 2).
The model file names no subsystems; reactions are grouped by the subsystem or pathway that their identifiers have in BiGG, VMH, KEGG or MetaCyc, so a group may be only a fragment of its pathway.

- ATP [cytosol] + H2O [cytosol] + L-Methionine [periplasm] -> ADP [cytosol] + H+ [cytosol] + L-Methionine [cytosol] + Phosphate [cytosol]. L-methionine transport via ABC system (periplasm), encoded by k141_136_7 or k141_28_66 or k141_46_181 or (k141_136_7 and k141_148_77) or (k141_148_77 and k141_28_66). Rhea 29779, 29780; MetaNetX MNXR101489.
- H+ [periplasm] + Magnesium [periplasm] -> H+ [cytosol] + Magnesium [cytosol]. Magnesium transport in via proton symport (periplasm), encoded by k141_14_95. MetaNetX MNXR101553.
- M-Xylene [periplasm] <-> M-Xylene [cytosol]. Passive diffusion, no gene assigned. MetaNetX MNXR101794.
- H+ [periplasm] + Ammonium [cytosol] -> H+ [cytosol] + Ammonium [periplasm]. Ammonia transport out via proton antiport, encoded by k141_90_14.
- ATP [cytosol] + H2O [cytosol] + Nitrate [periplasm] -> ADP [cytosol] + H+ [cytosol] + Nitrate [cytosol] + Phosphate [cytosol]. Nitrate transport via ABC system (periplasm) (EC 3.6.3.26), encoded by k141_121_38 or k141_87_25. Rhea 13181, 13182; MetaNetX MNXR101991.
- ATP [cytosol] + H2O [cytosol] + Ornithine [periplasm] -> ADP [cytosol] + H+ [cytosol] + Ornithine [cytosol] + Phosphate [cytosol]. Ornithine transport via ABC system (periplasm) (EC 3.6.3.21), encoded by k141_94_138. Rhea 29883, 29884; MetaNetX MNXR102222.
- ATP [cytosol] + H2O [cytosol] + 1,2-didodecanoyl-sn-glycerol 3-phosphate [cytosol] -> ADP [cytosol] + H+ [cytosol] + 1,2-didodecanoyl-sn-glycerol 3-phosphate [periplasm] + Phosphate [cytosol]. Phosphatidate transport via ABC system (n-C12:0, periplasm), encoded by k141_94_107. MetaNetX MNXR102304.
- ATP [cytosol] + H2O [cytosol] + 1,2-ditetradecanoyl-sn-glycerol 3-phosphate [cytosol] -> ADP [cytosol] + H+ [cytosol] + 1,2-ditetradecanoyl-sn-glycerol 3-phosphate [periplasm] + Phosphate [cytosol]. Phosphatidate transport via ABC system (n-C14:0, periplasm), encoded by k141_94_107. MetaNetX MNXR102305.
- ATP [cytosol] + H2O [cytosol] + 1,2-ditetradec-7-enoyl-sn-glycerol 3-phosphate [cytosol] -> ADP [cytosol] + H+ [cytosol] + 1,2-ditetradec-7-enoyl-sn-glycerol 3-phosphate [periplasm] + Phosphate [cytosol]. Phosphatidate transport via ABC system (n-C14:1, periplasm), encoded by k141_94_107. MetaNetX MNXR102306.
- ATP [cytosol] + H2O [cytosol] + 1,2-dihexadecanoyl-sn-glycerol 3-phosphate [cytosol] -> ADP [cytosol] + H+ [cytosol] + 1,2-dihexadecanoyl-sn-glycerol 3-phosphate [periplasm] + Phosphate [cytosol]. Phosphatidate transport via ABC system (n-C16:0, periplasm), encoded by k141_94_107. MetaNetX MNXR102307.
- ATP [cytosol] + H2O [cytosol] + 1,2-dihexadec-9-enoyl-sn-glycerol 3-phosphate [cytosol] -> ADP [cytosol] + H+ [cytosol] + 1,2-dihexadec-9-enoyl-sn-glycerol 3-phosphate [periplasm] + Phosphate [cytosol]. Phosphatidate transport via ABC system (n-C16:1, periplasm), encoded by k141_94_107. MetaNetX MNXR102308.
- ATP [cytosol] + H2O [cytosol] + 1,2-dioctadecanoyl-sn-glycerol 3-phosphate [cytosol] -> ADP [cytosol] + H+ [cytosol] + 1,2-dioctadecanoyl-sn-glycerol 3-phosphate [periplasm] + Phosphate [cytosol]. Phosphatidate transport via ABC system (n-C18:0, periplasm), encoded by k141_94_107. MetaNetX MNXR102309.
- ATP [cytosol] + H2O [cytosol] + 1,2-dioctadec-11-enoyl-sn-glycerol 3-phosphate [cytosol] -> ADP [cytosol] + H+ [cytosol] + 1,2-dioctadec-11-enoyl-sn-glycerol 3-phosphate [periplasm] + Phosphate [cytosol]. Phosphatidate transport via ABC system (n-C18:1, periplasm), encoded by k141_94_107. MetaNetX MNXR102310.
- ATP [cytosol] + H2O [cytosol] + Phosphatidylethanolamine (didodecanoyl, n-C12:0) [cytosol] -> ADP [cytosol] + H+ [cytosol] + Phosphatidylethanolamine (didodecanoyl, n-C12:0) [periplasm] + Phosphate [cytosol]. Phosphatidylethanolamine transport via ABC system (n-C12:0, periplasm), encoded by k141_94_107. MetaNetX MNXR102441.
- ATP [cytosol] + H2O [cytosol] + Phosphatidylethanolamine (ditetradecanoyl, n-C14:0) [cytosol] -> ADP [cytosol] + H+ [cytosol] + Phosphatidylethanolamine (ditetradecanoyl, n-C14:0) [periplasm] + Phosphate [cytosol]. Phosphatidylethanolamine transport via ABC system (n-C14:0, periplasm), encoded by k141_94_107. MetaNetX MNXR102442.
- ATP [cytosol] + H2O [cytosol] + Phosphatidylethanolamine (ditetradec-7-enoyl, n-C14:1) [cytosol] -> ADP [cytosol] + H+ [cytosol] + Phosphatidylethanolamine (ditetradec-7-enoyl, n-C14:1) [periplasm] + Phosphate [cytosol]. Phosphatidylethanolamine transport via ABC system (n-C14:1, periplasm), encoded by k141_94_107. MetaNetX MNXR102443.
- ATP [cytosol] + H2O [cytosol] + Phosphatidylethanolamine (dihexadec-9enoyl, n-C16:1) [cytosol] -> ADP [cytosol] + H+ [cytosol] + Phosphatidylethanolamine (dihexadec-9enoyl, n-C16:1) [periplasm] + Phosphate [cytosol]. Phosphatidylethanolamine transport via ABC system (n-C16:1, periplasm), encoded by k141_94_107. MetaNetX MNXR102445.
- ATP [cytosol] + H2O [cytosol] + Phosphatidylethanolamine (dioctadecanoyl, n-C18:0) [cytosol] -> ADP [cytosol] + H+ [cytosol] + Phosphatidylethanolamine (dioctadecanoyl, n-C18:0) [periplasm] + Phosphate [cytosol]. Phosphatidylethanolamine transport via ABC system (n-C18:0, periplasm), encoded by k141_94_107. MetaNetX MNXR102450.
- ATP [cytosol] + H2O [cytosol] + Phosphatidylethanolamine (dioctadec-11-enoyl, n-C18:1) [cytosol] -> ADP [cytosol] + H+ [cytosol] + Phosphatidylethanolamine (dioctadec-11-enoyl, n-C18:1) [periplasm] + Phosphate [cytosol]. Phosphatidylethanolamine transport via ABC system (n-C18:1, periplasm), encoded by k141_94_107. MetaNetX MNXR102459.
- ATP [cytosol] + H2O [cytosol] + Phosphatidylglycerol (didodecanoyl, n-C12:0) [cytosol] -> ADP [cytosol] + H+ [cytosol] + Phosphatidylglycerol (didodecanoyl, n-C12:0) [periplasm] + Phosphate [cytosol]. Phosphatidylglycerol transport via ABC system (n-C12:0, periplasm), encoded by k141_94_107. MetaNetX MNXR102516.
- ATP [cytosol] + H2O [cytosol] + Phosphatidylglycerol (ditetradecanoyl, n-C14:0) [cytosol] -> ADP [cytosol] + H+ [cytosol] + Phosphatidylglycerol (ditetradecanoyl, n-C14:0) [periplasm] + Phosphate [cytosol]. Phosphatidylglycerol transport via ABC system (n-C14:0, periplasm), encoded by k141_94_107. MetaNetX MNXR102517.
- ATP [cytosol] + H2O [cytosol] + Phosphatidylglycerol (ditetradec-7-enoyl, n-C14:1) [cytosol] -> ADP [cytosol] + H+ [cytosol] + Phosphatidylglycerol (ditetradec-7-enoyl, n-C14:1) [periplasm] + Phosphate [cytosol]. Phosphatidylglycerol transport via ABC system (n-C14:1, periplasm), encoded by k141_94_107. MetaNetX MNXR102518.
- ATP [cytosol] + H2O [cytosol] + Phosphatidylglycerol (dihexadecanoyl, n-C16:0) [cytosol] -> ADP [cytosol] + H+ [cytosol] + Phosphatidylglycerol (dihexadecanoyl, n-C16:0) [periplasm] + Phosphate [cytosol]. Phosphatidylglycerol transport via ABC system (n-C16:0, periplasm), encoded by k141_94_107. MetaNetX MNXR102519.
- ATP [cytosol] + H2O [cytosol] + Phosphatidylglycerol (dihexadec-9-enoyl, n-C16:1) [cytosol] -> ADP [cytosol] + H+ [cytosol] + Phosphatidylglycerol (dihexadec-9-enoyl, n-C16:1) [periplasm] + Phosphate [cytosol]. Phosphatidylglycerol transport via ABC system (n-C16:1, periplasm), encoded by k141_94_107. MetaNetX MNXR102520.
- ATP [cytosol] + H2O [cytosol] + Phosphatidylglycerol (dioctadecanoyl, n-C18:0) [cytosol] -> ADP [cytosol] + H+ [cytosol] + Phosphatidylglycerol (dioctadecanoyl, n-C18:0) [periplasm] + Phosphate [cytosol]. Phosphatidylglycerol transport via ABC system (n-C18:0, periplasm), encoded by k141_94_107. MetaNetX MNXR102521.
- ATP [cytosol] + H2O [cytosol] + Phosphatidylglycerol (dioctadec-11-enoyl, n-C18:1) [cytosol] -> ADP [cytosol] + H+ [cytosol] + Phosphatidylglycerol (dioctadec-11-enoyl, n-C18:1) [periplasm] + Phosphate [cytosol]. Phosphatidylglycerol transport via ABC system (n-C18:1, periplasm), encoded by k141_94_107. MetaNetX MNXR102524.
- ATP [cytosol] + H2O [cytosol] + Phosphatidylglycerophosphate (didodecanoyl, n-C12:0) [cytosol] -> ADP [cytosol] + H+ [cytosol] + Phosphatidylglycerophosphate (didodecanoyl, n-C12:0) [periplasm] + Phosphate [cytosol]. Phosphatidylglycerophosphate transport via ABC system (n-C12:0, periplasm), encoded by k141_94_107. MetaNetX MNXR102550.
- ATP [cytosol] + H2O [cytosol] + Phosphatidylglycerophosphate (ditetradecanoyl, n-C14:0) [cytosol] -> ADP [cytosol] + H+ [cytosol] + Phosphatidylglycerophosphate (ditetradecanoyl, n-C14:0) [periplasm] + Phosphate [cytosol]. Phosphatidylglycerophosphate transport via ABC system (n-C14:0, periplasm), encoded by k141_94_107. MetaNetX MNXR102551.
- ATP [cytosol] + H2O [cytosol] + Phosphatidylglycerophosphate (ditetradec-7-enoyl, n-C14:1) [cytosol] -> ADP [cytosol] + H+ [cytosol] + Phosphatidylglycerophosphate (ditetradec-7-enoyl, n-C14:1) [periplasm] + Phosphate [cytosol]. Phosphatidylglycerophosphate transport via ABC system (n-C14:1, periplasm), encoded by k141_94_107. MetaNetX MNXR102552.
- ATP [cytosol] + H2O [cytosol] + Phosphatidylglycerophosphate (dihexadecanoyl, n-C16:0) [cytosol] -> ADP [cytosol] + H+ [cytosol] + Phosphatidylglycerophosphate (dihexadecanoyl, n-C16:0) [periplasm] + Phosphate [cytosol]. Phosphatidylglycerophosphate transport via ABC system (n-C16:0, periplasm), encoded by k141_94_107. MetaNetX MNXR102553.
- ATP [cytosol] + H2O [cytosol] + Phosphatidylglycerophosphate (dihexadec-9-enoyl, n-C16:1) [cytosol] -> ADP [cytosol] + H+ [cytosol] + Phosphatidylglycerophosphate (dihexadec-9-enoyl, n-C16:1) [periplasm] + Phosphate [cytosol]. Phosphatidylglycerophosphate transport via ABC system (n-C16:1, periplasm), encoded by k141_94_107. MetaNetX MNXR102554.
- ATP [cytosol] + H2O [cytosol] + Phosphatidylglycerophosphate (dioctadecanoyl, n-C18:0) [cytosol] -> ADP [cytosol] + H+ [cytosol] + Phosphatidylglycerophosphate (dioctadecanoyl, n-C18:0) [periplasm] + Phosphate [cytosol]. Phosphatidylglycerophosphate transport via ABC system (n-C18:0, periplasm), encoded by k141_94_107. MetaNetX MNXR102555.
- ATP [cytosol] + H2O [cytosol] + Phosphatidylglycerophosphate (dioctadec-11-enoyl, n-C18:1) [cytosol] -> ADP [cytosol] + H+ [cytosol] + Phosphatidylglycerophosphate (dioctadec-11-enoyl, n-C18:1) [periplasm] + Phosphate [cytosol]. Phosphatidylglycerophosphate transport via ABC system (n-C18:1, periplasm), encoded by k141_94_107. MetaNetX MNXR102558.
- 3 Sodium [periplasm] + Phosphate [periplasm] -> 3 Sodium [cytosol] + Phosphate [cytosol]. Phosphate transport in via three Na+ symporter (periplasm), encoded by k141_28_44. MetaNetX MNXR102874.
- H2O [cytosol] + Diphosphate [cytosol] -> H+ [periplasm] + 2 Phosphate [cytosol]. Inorganic diphosphatase (one proton translocation) (periplasm) (EC 3.6.1.1), encoded by k141_94_142. Rhea 24576, 24577; KEGG R00004; MetaNetX MNXR100808.
- ATP [cytosol] + H2O [cytosol] + L-Prolinylglycine [periplasm] -> ADP [cytosol] + H+ [cytosol] + Phosphate [cytosol] + L-Prolinylglycine [cytosol]. L-Prolinylglycine (Pro-Gly) transport via ABC system (periplasm), encoded by k141_87_25. MetaNetX MNXR103190.
- ATP [cytosol] + H2O [cytosol] + L-Proline [periplasm] -> ADP [cytosol] + H+ [cytosol] + Phosphate [cytosol] + L-Proline [cytosol]. L-proline transport via ABC system (periplasm), encoded by k141_127_2 or k141_136_33 or k141_28_66 or (k141_127_2 and k141_127_3). Rhea 29815, 29816; MetaNetX MNXR103210.
- ATP [cytosol] + H2O [cytosol] + Putrescine [periplasm] -> ADP [cytosol] + H+ [cytosol] + Phosphate [cytosol] + Putrescine [cytosol]. Putrescine transport via ABC system (periplasm) (EC 3.6.3.31), encoded by k141_148_76 or k141_148_78 or (k141_121_38 and k141_148_78) or (k141_148_76 and k141_148_77) or (k141_148_76 and k141_148_78) or (k141_148_77 and k141_148_78) or (k141_121_38 and k141_148_77 and k141_148_78) or (k141_148_76 and k141_148_77 and k141_148_78). Rhea 29995, 29996; MetaNetX MNXR103338.
- P-methyltoluene [periplasm] -> P-methyltoluene [cytosol]. P methyltoluene passive diffusion, no gene assigned. MetaNetX MNXR103388.
- 3 hydroxyheptanoic acid [periplasm] <-> 3 hydroxyheptanoic acid [cytosol]. R 3 Hydroxy acid transport diffusion C70   periplasm, no gene assigned.
- 3 Hydroxy 5 phenylpentanoic acic [periplasm] <-> 3 Hydroxy 5 phenylpentanoic acic [cytosol]. R 3 Hydroxyphenyl acid transport diffusion C50   periplasm, no gene assigned.
- 3 Hydroxy 6 phenylhexanoic acid [periplasm] <-> 3 Hydroxy 6 phenylhexanoic acid [cytosol]. R 3 Hydroxyphenyl acid transport diffusion C60   periplasm, no gene assigned.
- 3 Hydroxy 7 phenylheptanoic acid [periplasm] <-> 3 Hydroxy 7 phenylheptanoic acid [cytosol]. R 3 Hydroxyphenyl acid transport diffusion C70   periplasm, no gene assigned.
- 3 Hydroxy 8 phenyloctanoic acid [periplasm] <-> 3 Hydroxy 8 phenyloctanoic acid [cytosol]. R 3 Hydroxyphenyl acid transport diffusion C80   periplasm, no gene assigned.
- ATP [cytosol] + H2O [cytosol] + D-Ribose [periplasm] -> ADP [cytosol] + H+ [cytosol] + Phosphate [cytosol] + D-Ribose [cytosol]. D-ribose transport via ABC system (periplasm) (EC 3.6.3.17), encoded by k141_118_49 or k141_153_30. Rhea 29903, 29904; MetaNetX MNXR104034.
- H+ [periplasm] + L-Rhamnose [periplasm] -> H+ [cytosol] + L-Rhamnose [cytosol]. L-rhamnose transport via proton symport (periplasm), encoded by k141_24_5. Rhea 29947, 29948; MetaNetX MNXR104041.
- ATP [cytosol] + H2O [cytosol] + Salmochelin-S4 [cytosol] -> ADP [cytosol] + H+ [cytosol] + Phosphate [cytosol] + Salmochelin-S4 [periplasm]. Salmochelin S4 transport via ABC system periplasm, encoded by k141_94_107. MetaNetX MNXR104260.
- ATP [cytosol] + H2O [cytosol] + Sulfite [periplasm] -> ADP [cytosol] + H+ [cytosol] + Phosphate [cytosol] + Sulfite [cytosol]. Sulfite transport via ABC system (periplasm), encoded by k141_121_38 or k141_135_8. MetaNetX MNXR104458.
- Sodium [periplasm] + Sulfate [periplasm] -> Sodium [cytosol] + Sulfate [cytosol]. Sulfate transport via sodium symport, encoded by k141_153_55.
- Phosphoenolpyruvate [cytosol] + Sucrose [periplasm] -> Pyruvate [cytosol] + Sucrose 6-phosphate [cytosol]. Sucrose transport via PEP:Pyr  (periplasm), encoded by k141_35_91. MetaNetX MNXR104643.
- 3 H+ [periplasm] + D-tartrate [periplasm] -> 3 H+ [cytosol] + D-tartrate [cytosol]. D-tartrate transport via proton symport (3 H) (periplasm), encoded by k141_80_37. MetaNetX MNXR104725.
- H+ [periplasm] + Thymidine [periplasm] -> H+ [cytosol] + Thymidine [cytosol]. Thymidine transport in via proton symport (periplasm), encoded by k141_57_48. Rhea 29955, 29956; MetaNetX MNXR104818.
- ATP [cytosol] + H2O [cytosol] + L-Threonine [periplasm] -> ADP [cytosol] + H+ [cytosol] + Phosphate [cytosol] + L-Threonine [cytosol]. L-threonine transport via ABC system (periplasm), encoded by k141_135_6. MetaNetX MNXR104849.
- 2 4 6 Trinitrotoluene [periplasm] -> 2 4 6 Trinitrotoluene [cytosol]. Trinitrotoluene transport via diffusion  periplasm to cytosol  irreversible, no gene assigned.
- Toluene [periplasm] -> Toluene [cytosol]. Toluene transport via diffusion, no gene assigned. MetaNetX MNXR104917.
- Phosphoenolpyruvate [cytosol] + Trehalose [periplasm] -> Pyruvate [cytosol] + Alpha,alpha'-Trehalose 6-phosphate [cytosol]. Trehalose transport via PEP:Pyr PTS (periplasm) (EC 2.7.1.69), encoded by k141_35_91. MetaNetX MNXR104931.
- H+ [periplasm] + Tetracycline [periplasm] -> H+ [cytosol] + Tetracycline [cytosol]. Tetracycline transport, no gene assigned.
- H+ [periplasm] + Uracil [periplasm] -> H+ [cytosol] + Uracil [cytosol]. Uracil transport in via proton symport (periplasm), encoded by k141_103_71. Rhea 29239, 29240; MetaNetX MNXR105148.
- Urea [periplasm] <-> Urea [cytosol]. Urea transport via facilitate diffusion (periplasm), encoded by k141_14_125 or k141_18_32. Rhea 32799, 32800; MetaNetX MNXR105156.
- H+ [periplasm] + Uridine [periplasm] -> H+ [cytosol] + Uridine [cytosol]. Uridine transport in via proton symport (periplasm), encoded by k141_57_48. Rhea 29951, 29952; MetaNetX MNXR105166.
- ATP [cytosol] + H2O [cytosol] + L-Valine [periplasm] -> ADP [cytosol] + H+ [cytosol] + Phosphate [cytosol] + L-Valine [cytosol]. L-valine transport via ABC system (periplasm), encoded by k141_135_6 or k141_28_66 or (k141_135_6 and k141_136_33). Rhea 29803, 29804; MetaNetX MNXR105187.
- H+ [periplasm] + Xanthine [periplasm] -> H+ [cytosol] + Xanthine [cytosol]. Xanthine transport in via proton symport (periplasm), encoded by k141_103_71. Rhea 29663, 29664; MetaNetX MNXR105227.
- H+ [periplasm] + Xanthosine [periplasm] -> H+ [cytosol] + Xanthosine [cytosol]. Xanthosine transport via proton symport (periplasm), encoded by k141_57_48. Rhea 28939, 28940; MetaNetX MNXR105246.
- H+ [periplasm] + D-Xylose [periplasm] -> H+ [cytosol] + D-Xylose [cytosol]. D-xylose transport in via proton symport (periplasm), encoded by k141_123_149 or k141_84_6. Rhea 28959, 28960; MetaNetX MNXR105271.
- ATP [cytosol] + H2O [cytosol] + (2R,4S)-2-methyl-2,3,3,4-tetrahydroxytetrahydrofuran [periplasm] -> ADP [cytosol] + H+ [cytosol] + (2R,4S)-2-methyl-2,3,3,4-tetrahydroxytetrahydrofuran [cytosol] + Phosphate [cytosol]. Autoinducer-2 ABC transporter, encoded by k141_153_30.
- (2R,4S)-2-methyl-2,3,3,4-tetrahydroxytetrahydrofuran [cytosol] -> (2R,4S)-2-methyl-2,3,3,4-tetrahydroxytetrahydrofuran [periplasm]. Quorum signal AI-2 exporter, no gene assigned.
- L-Arabinose [periplasm] + H+ [periplasm] -> L-Arabinose [cytosol] + H+ [cytosol]. L-arabinose transport via proton symport (periplasm), encoded by k141_123_149. MetaNetX MNXR95936.
- L-Arabinose [cytosol] + H+ [periplasm] -> L-Arabinose [periplasm] + H+ [cytosol]. L-arabinose transport via proton antiport (periplasm), encoded by k141_92_17. MetaNetX MNXR95937.
- Cadmium [cytosol] + H+ [periplasm] + Potassium [periplasm] -> Cadmium [periplasm] + H+ [cytosol] + Potassium [cytosol]. Cadmium (Cd+2) transport out via proton antiport (periplasm), encoded by k141_69_132 or (k141_69_132 and k141_69_133). MetaNetX MNXR96498.
- Potassium [cytosol] + Ammonium [periplasm] -> Potassium [periplasm] + Ammonium [cytosol]. Ammonium transport out via K+ antiport (periplasm), encoded by k141_153_50. MetaNetX MNXR101952.
- Co2+ [cytosol] + H+ [periplasm] + Potassium [periplasm] -> Co2+ [periplasm] + H+ [cytosol] + Potassium [cytosol]. Cobalt transport out via proton antiporter (periplasm), encoded by k141_69_132 or (k141_69_132 and k141_69_133). MetaNetX MNXR96822.
- Fe2+ [cytosol] + H+ [periplasm] + Potassium [periplasm] -> Fe2+ [periplasm] + H+ [cytosol] + Potassium [cytosol]. Iron(II) transport out via antiport (periplasm), encoded by k141_69_132 or (k141_69_132 and k141_69_133). MetaNetX MNXR99507.
- Fe2+ [periplasm] + GTP [cytosol] + H2O [cytosol] -> Fe2+ [cytosol] + GDP [cytosol] + H+ [cytosol] + Phosphate [cytosol]. Iron (II) transport via ABC system (GTP) (periplasm), encoded by k141_95_21. MetaNetX MNXR99502.
- ATP [cytosol] + H2O [cytosol] + Potassium [periplasm] -> ADP [cytosol] + H+ [periplasm] + Potassium [cytosol] + Phosphate [cytosol]. H+/K+ gastric/non-gastric P-ATPase and ABC ATPase (periplasm) (EC 3.6.3.10, 3.6.3.12), encoded by k141_114_4 and k141_14_149 and k141_14_151. Rhea 16777, 16778; MetaNetX MNXR100657.
- H+ [periplasm] + Potassium [periplasm] + Nickel [cytosol] -> H+ [cytosol] + Potassium [cytosol] + Nickel [periplasm]. Nickel transport out via antiport (periplasm), encoded by k141_69_132 or (k141_69_132 and k141_69_133). MetaNetX MNXR101957.
- H+ [periplasm] + Potassium [periplasm] + Zinc [cytosol] -> H+ [cytosol] + Potassium [cytosol] + Zinc [periplasm]. Zinc transport out via antiport (periplasm), encoded by k141_69_132 or (k141_69_132 and k141_69_133). MetaNetX MNXR105279.
- ATP [cytosol] + D-Carnitine [periplasm] + H2O [cytosol] -> ADP [cytosol] + D-Carnitine [cytosol] + H+ [cytosol] + Phosphate [cytosol]. D-carnitine transport via ABC system (periplasm), encoded by k141_127_2 and k141_127_3. MetaNetX MNXR96902.
- D-Carnitine [cytosol] + L-Carnitine [periplasm] -> D-Carnitine [periplasm] + L-Carnitine [cytosol]. L-carnitine/D-carnitine antiporter (periplasm), no gene assigned. MetaNetX MNXR96909.
- ATP [cytosol] + Chromate [periplasm] + H2O [cytosol] -> ADP [cytosol] + Chromate [cytosol] + H+ [cytosol] + Phosphate [cytosol]. Chromate transport via ABC system (periplasm), encoded by k141_121_38 or k141_135_8. MetaNetX MNXR96912.
- Chromate [cytosol] + H+ [periplasm] -> Chromate [periplasm] + H+ [cytosol]. Chromate transport out via proton antiport (cytoplasm to periplasm), encoded by k141_127_14. MetaNetX MNXR96913.
- ATP [cytosol] + L-Cysteine [cytosol] + H2O [cytosol] -> ADP [cytosol] + L-Cysteine [periplasm] + H+ [cytosol] + Phosphate [cytosol]. L-cysteine export via ABC system (cytoplasm to periplasm) (EC 3.6.3.21), encoded by k141_94_107. Rhea 29783, 29784; MetaNetX MNXR97026.
- ATP [cytosol] + L-Cysteine [periplasm] + H2O [cytosol] -> ADP [cytosol] + L-Cysteine [cytosol] + H+ [cytosol] + Phosphate [cytosol]. L-cysteine uptake via ABC system (periplasm) (EC 3.6.3.21), encoded by k141_135_8 or k141_94_138. Rhea 29783, 29784; MetaNetX MNXR97025.
- D Arabinose [periplasm] + H+ [periplasm] -> D Arabinose [cytosol] + H+ [cytosol]. D-arabinose transport via proton symport (periplasm), encoded by k141_123_149. MetaNetX MNXR97148.
- D Arabinose [cytosol] + H+ [periplasm] -> D Arabinose [periplasm] + H+ [cytosol]. D-arabinose transport via proton antiport (periplasm), encoded by k141_92_17. MetaNetX MNXR97149.
- ATP [cytosol] + Glycine betaine [periplasm] + H2O [cytosol] -> ADP [cytosol] + Glycine betaine [cytosol] + H+ [cytosol] + Phosphate [cytosol]. Glycine betaine transport via ABC system (periplasm), encoded by k141_127_2 or (k141_127_2 and k141_127_3) or (k141_127_2 and k141_127_3 and k141_127_4). Rhea 32783, 32784; MetaNetX MNXR100314.
- Glycine betaine [cytosol] + H+ [periplasm] -> Glycine betaine [periplasm] + H+ [cytosol]. Glycine betaine transport via proton antiport (periplasm), no gene assigned.
- ATP [cytosol] + H2O [cytosol] + L-Lysine [periplasm] -> ADP [cytosol] + H+ [cytosol] + L-Lysine [cytosol] + Phosphate [cytosol]. L-lysine transport via ABC system (periplasm) (EC 3.6.3.21), encoded by k141_111_24 or k141_28_66 or k141_94_138. Rhea 29887, 29888; MetaNetX MNXR101265.
- H+ [periplasm] + L-Lysine [cytosol] -> H+ [cytosol] + L-Lysine [periplasm]. L-lysine transport out via proton antiport (cytoplasm to periplasm), encoded by k141_102_64. MetaNetX MNXR101267.
- H+ [periplasm] + Melibiose [periplasm] -> H+ [cytosol] + Melibiose [cytosol]. Melibiose transport in via symport (periplasm), encoded by k141_118_52. MetaNetX MNXR138587.
- H+ [periplasm] + Melibiose [cytosol] -> H+ [cytosol] + Melibiose [periplasm]. Melibiose transport in via antiport (periplasm), encoded by k141_92_17. MetaNetX MNXR138588.
- Manganese [cytosol] -> Manganese [periplasm]. Manganese transport in via permease (no H+), encoded by k141_118_26.
- H+ [periplasm] + Manganese [periplasm] -> H+ [cytosol] + Manganese [cytosol]. Manganese (Mn+2) transport in via proton symport (periplasm), encoded by k141_16_21 or k141_35_42. Rhea 29007, 29008; MetaNetX MNXR101681.
- ATP [cytosol] + H2O [cytosol] + Protoheme [periplasm] -> ADP [cytosol] + H+ [cytosol] + Protoheme [cytosol] + Phosphate [cytosol]. Protoheme transport via ABC system  periplasm to cytosol, encoded by k141_46_12 and k141_69_75.
- ATP [cytosol] + H2O [cytosol] + Protoheme [cytosol] -> ADP [cytosol] + H+ [cytosol] + Protoheme [periplasm] + Phosphate [cytosol]. Protoheme transport via ABC system (periplasm) (EC 3.6.3.41), encoded by k141_118_49. Rhea 19261, 19262; MetaNetX MNXR102624.
- ATP [cytosol] + H2O [cytosol] + Spermidine [periplasm] -> ADP [cytosol] + H+ [cytosol] + Phosphate [cytosol] + Spermidine [cytosol]. Spermidine transport via ABC system (periplasm) (EC 3.6.3.31), encoded by k141_148_76 or (k141_148_76 and k141_148_77) or (k141_148_76 and k141_148_77 and k141_148_78). Rhea 29999, 30000; MetaNetX MNXR104494.
- H+ [periplasm] + Spermidine [cytosol] -> H+ [cytosol] + Spermidine [periplasm]. Spermidine transport out via proton antiport (periplasm), no gene assigned. Rhea 28735, 28736; MetaNetX MNXR104497.

Subsystem: Transport, Inner Membrane